One subsystem of AGORA2 Streptococcus parauberis KRS 02083, a genome-scale metabolic model of Streptococcus parauberis KRS 02083, version 2.01: 131 reactions and 39 genes.

1. 14-methyl-hexa-decanoyl-ACP[acyl-carrier-protein] transferase, EC 2.3.1.180
   14-methyl-hexa-decanoyl-ACP + CoA <-> acyl carrier protein + fa12coa,Anteiso-C17:0 CoA Anteisoheptadecanoyl-CoA  (cytosol)
   Genes: SPJ1_RS03635 or WP_003108090.1

2. 2-methylbutanoyl-CoA[acyl-carrier-protein] transferase, EC 2.3.1.180
   2-methylbutanoyl-CoA(4-) + acyl carrier protein <-> 2-methylbutanoyl-ACP,2-methylbutyryl-ACP + CoA  (cytosol)
   Genes: WP_003108090.1 or SPJ1_RS03635

3. 12-methyl-tetra-decanoyl-ACP[acyl-carrier-protein] transferase, EC 2.3.1.180
   12-methyl-tetra-decanoyl-ACP + CoA <-> acyl carrier protein + fa4coa,Anteiso-C15:0 CoA Anteisopentadecanoyl-CoA  (cytosol)
   Genes: WP_003108090.1 or SPJ1_RS03635

4. 2-methylpropionyl-CoA[acyl-carrier-protein] transferase, EC 2.3.1.180
   acyl carrier protein + isobutyryl-CoA(4-) <-> 2-methylpropionyl-ACP,isobutyryl-ACP + CoA  (cytosol)
   Genes: WP_003108090.1 or SPJ1_RS03635

5. 14-methyl-pentadecanoyl-ACP[acyl-carrier-protein] transferase, EC 2.3.1.180
   14-methyl-pentadecanoyl-ACP + CoA <-> acyl carrier protein + fa6coa,Iso-C16:0 CoA Isohexadecanoyl-CoA  (cytosol)
   Genes: WP_003108090.1 or SPJ1_RS03635

6. 15-methyl-hexa-decanoyl-ACP[acyl-carrier-protein] transferase, EC 2.3.1.180
   15-methyl-hexa-decanoyl-ACP + CoA <-> acyl carrier protein + fa11coa, Iso-C17:0 CoA Isoheptadecanoyl-CoA  (cytosol)
   Genes: SPJ1_RS03635 or WP_003108090.1

7. 13-methyl-tetra-decanoyl-ACP[acyl-carrier-protein] transferase, EC 2.3.1.180
   13-methyl-tetra-decanoyl-ACP + CoA <-> acyl carrier protein + fa3coa,Iso-C15:0 CoA Isopentadecanoyl-CoA  (cytosol)
   Genes: SPJ1_RS03635 or WP_003108090.1

8. 12-methyl-tridecanoyl-ACP[acyl-carrier-protein] transferase, EC 2.3.1.180
   12-methyl-tridecanoyl-ACP + CoA <-> acyl carrier protein + fa1coa,Iso-C14:0 CoA Isotetradecanoyl-CoA  (cytosol)
   Genes: WP_003108090.1 or SPJ1_RS03635

9. 3-methylbutanoyl-CoA[acyl-carrier-protein] transferase, EC 2.3.1.180
   acyl carrier protein + Isovaleryl-CoA <-> 3-methylbutanoyl-ACP,isovaleryl-ACP + CoA  (cytosol)
   Genes: SPJ1_RS03635 or WP_003108090.1

10. hexadecanoyl-ACP[acyl-carrier-protein] transferase, EC 2.3.1.180
   CoA + Palmitoyl-ACP (n-C16:0ACP) <-> acyl carrier protein + Palmitoyl-CoA (n-C16:0CoA)  (cytosol)
   Genes: SPJ1_RS03635 or WP_003108090.1

11. stearyl-ACP[acyl-carrier-protein] transferase, EC 2.3.1.180
   CoA + Octadecanoyl-ACP (n-C18:0ACP) <-> acyl carrier protein + Stearoyl-CoA (n-C18:0CoA)  (cytosol)
   Genes: SPJ1_RS03635 or WP_003108090.1

12. tetradecanoyl-ACP[acyl-carrier-protein] transferase, EC 2.3.1.180
   CoA + Myristoyl-ACP (n-C14:0ACP) <-> acyl carrier protein + Tetradecanoyl-CoA (n-C14:0CoA)  (cytosol)
   Genes: WP_003108090.1 or SPJ1_RS03635

13. myristoyl-1-acylglycerol-3-phosphate O-acyltransferase, EC 2.3.1.51
   1-tetradecanoyl-sn-glycerol 3-phosphate + Tetradecanoyl-CoA (n-C14:0CoA) -> CoA + 1,2-ditetradecanoyl-sn-glycerol 3-phosphate  (cytosol)
   Genes: WP_003107274.1 or SPJ1_RS04505

14. CDP-diacylglycerol synthetase (n-C14:0), EC 2.7.7.41
   CTP + H+ + 1,2-ditetradecanoyl-sn-glycerol 3-phosphate -> CDP-1,2-ditetradecanoylglycerol + Diphosphate  (cytosol)
   Genes: WP_003104075.1 or SPJ1_RS08355

15. Phosphatidylglycerol synthase (n-C14:0), EC 2.7.8.5
   CDP-1,2-ditetradecanoylglycerol + Glycerol 3-phosphate -> CMP + H+ + Phosphatidylglycerophosphate (ditetradecanoyl, n-C14:0)  (cytosol)
   Genes: SPJ1_RS09885 or WP_003105484.1

16. phosphatidylglycerol phosphate phosphatase (n-C14:0), EC 3.1.3.27
   H2O + Phosphatidylglycerophosphate (ditetradecanoyl, n-C14:0) -> Phosphatidylglycerol (ditetradecanoyl, n-C14:0) + phosphate  (cytosol)
   Genes: WP_004235415.1

17. myristoyl-cardiolipin synthase, EC 2.7.8.-
   2 Phosphatidylglycerol (ditetradecanoyl, n-C14:0) <-> cardiolipin (tetratetradecanoyl, n-C14:0) + Glycerol  (cytosol)
   Genes: SPJ1_RS06195

18. palmitoyl-cardiolipin synthase, EC 2.7.8.-
   2 Phosphatidylglycerol (dihexadecanoyl, n-C16:0) <-> cardiolipin (tetrahexadecanoyl, n-C16:0) + Glycerol  (cytosol)
   Genes: SPJ1_RS06195

19. stearoyl-cardiolipin synthase, EC 2.7.8.-
   2 Phosphatidylglycerol (dioctadecanoyl, n-C18:0) <-> cardiolipin (tetraoctadecanoyl, n-C18:0) + Glycerol  (cytosol)
   Genes: SPJ1_RS06195

20. anteisopentadecanoyl-cardiolipin synthase, EC 2.7.8.-
   2 Phosphatidylglycerol (12-methyl-tetradecanoyl, anteiso-C15) <-> cardiolipin (12-methyl-tetradecanoyl, anteiso-C15) + Glycerol  (cytosol)
   Genes: SPJ1_RS06195

21. anteisoheptadecanoyl-cardiolipin synthase, EC 2.7.8.-
   2 Phosphatidylglycerol (14-methyl-hexadecanoyl, anteiso-C17) <-> cardiolipin (14-methyl-hexadecanoyl, anteiso-C17) + Glycerol  (cytosol)
   Genes: SPJ1_RS06195

22. isotetradecanoyl-cardiolipin synthase, EC 2.7.8.-
   2 Phosphatidylglycerol (12-methyltridecanoyl, iso-C14) <-> cardiolipin (12-methyl-tridecanoyl, iso-C14) + Glycerol  (cytosol)
   Genes: SPJ1_RS06195

23. isopentadecanoyl-cardiolipin synthase, EC 2.7.8.-
   2 Phosphatidylglycerol (13-methyltetradecanoyl, iso-C15) <-> cardiolipin (13-methyl-tetradecanoyl, iso-C15) + Glycerol  (cytosol)
   Genes: SPJ1_RS06195

24. isohexadecanoyl-cardiolipin synthase, EC 2.7.8.-
   2 Phosphatidylglycerol (14-methylpentadecanoyl, iso-C16) <-> cardiolipin (14-methyl-pentadecanoyl, iso-C16) + Glycerol  (cytosol)
   Genes: SPJ1_RS06195

25. isoheptadecanoyl-cardiolipin synthase, EC 2.7.8.-
   2 Phosphatidylglycerol (15-methyl-hexadecanoyl, iso-C17) <-> cardiolipin (15-methyl-hexadecanoyl, iso-C17) + Glycerol  (cytosol)
   Genes: SPJ1_RS06195

26. Glycerol Kinase, EC 2.7.1.30
   ATP + Glycerol -> ADP + Glycerol 3-phosphate + H+  (cytosol)
   Genes: WP_003105149.1 or SPJ1_RS03870

27. glycerol-3-phosphate acyltransferase (C12:0), EC 2.3.1.15
   Dodecanoyl-ACP (n-C12:0ACP) + Glycerol 3-phosphate -> 1-acyl-sn-glycerol 3-phosphate(2-) + acyl carrier protein  (cytosol)
   Genes: WP_037619621.1 or (SPJ1_RS05565 and SPJ1_RS10680)

28. 1-tetradecanoyl-sn-glycerol 3-phosphate O-acyltransferase (n-C12:0), EC 2.3.1.51
   1-acyl-sn-glycerol 3-phosphate(2-) + Dodecanoyl-ACP (n-C12:0ACP) -> acyl carrier protein + 1,2-didodecanoyl-sn-glycerol 3-phosphate  (cytosol)
   Genes: SPJ1_RS04505 or WP_003107274.1

29. CDP-diacylglycerol synthetase (n-C12:0), EC 2.7.7.41
   CTP + H+ + 1,2-didodecanoyl-sn-glycerol 3-phosphate -> CDP-1,2-didodecanoylglycerol + Diphosphate  (cytosol)
   Genes: SPJ1_RS08355 or WP_003104075.1

30. Phosphatidylglycerol synthase (n-C12:0), EC 2.7.8.5
   CDP-1,2-didodecanoylglycerol + Glycerol 3-phosphate -> CMP + H+ + Phosphatidylglycerophosphate (didodecanoyl, n-C12:0)  (cytosol)
   Genes: WP_003105484.1 or SPJ1_RS09885

31. phosphatidylglycerol phosphate phosphatase (n-C14:0), EC 3.1.3.27
   H2O + Phosphatidylglycerophosphate (didodecanoyl, n-C12:0) -> Phosphatidylglycerol (didodecanoyl, n-C12:0) + phosphate  (cytosol)
   Genes: WP_004235415.1

32. glycerol-3-phosphate acyltransferase (C14:0), EC 2.3.1.15
   Glycerol 3-phosphate + Myristoyl-ACP (n-C14:0ACP) -> 1-tetradecanoyl-sn-glycerol 3-phosphate + acyl carrier protein  (cytosol)
   Genes: WP_037619621.1 or (SPJ1_RS05565 and SPJ1_RS10680)

33. 1-tetradecanoyl-sn-glycerol 3-phosphate O-acyltransferase (n-C14:0), EC 2.3.1.51
   1-tetradecanoyl-sn-glycerol 3-phosphate + Myristoyl-ACP (n-C14:0ACP) -> acyl carrier protein + 1,2-ditetradecanoyl-sn-glycerol 3-phosphate  (cytosol)
   Genes: WP_003107274.1 or SPJ1_RS04505

34. glycerol-3-phosphate acyltransferase (C14:1), EC 2.3.1.15
   Glycerol 3-phosphate + cis-tetradec-7-enoyl-[acyl-carrier protein] (n-C14:1) -> 1-tetradec-7-enoyl-sn-glycerol 3-phosphate + acyl carrier protein  (cytosol)
   Genes: WP_037619621.1 or (SPJ1_RS10680 and SPJ1_RS05565)

35. 1-tetradec-7-enoyl-sn-glycerol 3-phosphate O-acyltransferase (n-C14:1), EC 2.3.1.51
   1-tetradec-7-enoyl-sn-glycerol 3-phosphate + cis-tetradec-7-enoyl-[acyl-carrier protein] (n-C14:1) -> acyl carrier protein + 1,2-ditetradec-7-enoyl-sn-glycerol 3-phosphate  (cytosol)
   Genes: SPJ1_RS04505 or WP_003107274.1

36. CDP-diacylglycerol synthetase (n-C14:1), EC 2.7.7.41
   CTP + H+ + 1,2-ditetradec-7-enoyl-sn-glycerol 3-phosphate -> CDP-1,2-ditetradec-7-enoylglycerol + Diphosphate  (cytosol)
   Genes: WP_003104075.1 or SPJ1_RS08355

37. Phosphatidylglycerol synthase (n-C14:1), EC 2.7.8.5
   CDP-1,2-ditetradec-7-enoylglycerol + Glycerol 3-phosphate -> CMP + H+ + Phosphatidylglycerophosphate (ditetradec-7-enoyl, n-C14:1)  (cytosol)
   Genes: SPJ1_RS09885 or WP_003105484.1

38. phosphatidylglycerol phosphate phosphatase (n-C14:1), EC 3.1.3.27
   H2O + Phosphatidylglycerophosphate (ditetradec-7-enoyl, n-C14:1) -> Phosphatidylglycerol (ditetradec-7-enoyl, n-C14:1) + phosphate  (cytosol)
   Genes: WP_004235415.1

39. glycerol-3-phosphate acyltransferase (C16:0), EC 2.3.1.15
   Glycerol 3-phosphate + Palmitoyl-ACP (n-C16:0ACP) -> 1-hexadecanoyl-sn-glycerol 3-phosphate + acyl carrier protein  (cytosol)
   Genes: WP_037619621.1 or (SPJ1_RS10680 and SPJ1_RS05565)

40. palmitoyl-1-acylglycerol-3-phosphate O-acyltransferase, EC 2.3.1.51
   1-hexadecanoyl-sn-glycerol 3-phosphate + Palmitoyl-CoA (n-C16:0CoA) -> CoA + 1,2-dihexadecanoyl-sn-glycerol 3-phosphate  (cytosol)
   Genes: WP_003107274.1 or SPJ1_RS04505

41. CDP-diacylglycerol synthetase (n-C16:0), EC 2.7.7.41
   CTP + H+ + 1,2-dihexadecanoyl-sn-glycerol 3-phosphate -> CDP-1,2-dihexadecanoylglycerol + Diphosphate  (cytosol)
   Genes: SPJ1_RS08355 or WP_003104075.1

42. Phosphatidylglycerol synthase (n-C16:0), EC 2.7.8.5
   CDP-1,2-dihexadecanoylglycerol + Glycerol 3-phosphate -> CMP + H+ + Phosphatidylglycerophosphate (dihexadecanoyl, n-C16:0)  (cytosol)
   Genes: WP_003105484.1 or SPJ1_RS09885

43. phosphatidylglycerol phosphate phosphatase (n-C16:0), EC 3.1.3.27
   H2O + Phosphatidylglycerophosphate (dihexadecanoyl, n-C16:0) -> Phosphatidylglycerol (dihexadecanoyl, n-C16:0) + phosphate  (cytosol)
   Genes: WP_004235415.1

44. 1-hexadecanoyl-sn-glycerol 3-phosphate O-acyltransferase (n-C16:0), EC 2.3.1.51
   1-hexadecanoyl-sn-glycerol 3-phosphate + Palmitoyl-ACP (n-C16:0ACP) -> acyl carrier protein + 1,2-dihexadecanoyl-sn-glycerol 3-phosphate  (cytosol)
   Genes: WP_003107274.1 or SPJ1_RS04505

45. glycerol-3-phosphate acyltransferase (C16:1), EC 2.3.1.15
   Glycerol 3-phosphate + cis-hexadec-9-enoyl-[acyl-carrier protein] (n-C16:1) -> 1-hexadec-9-enoyl-sn-glycerol 3-phosphate + acyl carrier protein  (cytosol)
   Genes: WP_037619621.1 or (SPJ1_RS10680 and SPJ1_RS05565)

46. 1-hexadec-7-enoyl-sn-glycerol 3-phosphate O-acyltransferase (n-C16:1), EC 2.3.1.51
   1-hexadec-9-enoyl-sn-glycerol 3-phosphate + cis-hexadec-9-enoyl-[acyl-carrier protein] (n-C16:1) -> acyl carrier protein + 1,2-dihexadec-9-enoyl-sn-glycerol 3-phosphate  (cytosol)
   Genes: WP_003107274.1 or SPJ1_RS04505

47. CDP-diacylglycerol synthetase (n-C16:1), EC 2.7.7.41
   CTP + H+ + 1,2-dihexadec-9-enoyl-sn-glycerol 3-phosphate -> CDP-1,2-dihexadec-9-enoylglycerol + Diphosphate  (cytosol)
   Genes: WP_003104075.1 or SPJ1_RS08355

48. Phosphatidylglycerol synthase (n-C16:1), EC 2.7.8.5
   CDP-1,2-dihexadec-9-enoylglycerol + Glycerol 3-phosphate -> CMP + H+ + Phosphatidylglycerophosphate (dihexadec-9-enoyl, n-C16:1)  (cytosol)
   Genes: SPJ1_RS09885 or WP_003105484.1

49. phosphatidylglycerol phosphate phosphatase (n-C16:1), EC 3.1.3.27
   H2O + Phosphatidylglycerophosphate (dihexadec-9-enoyl, n-C16:1) -> Phosphatidylglycerol (dihexadec-9-enoyl, n-C16:1) + phosphate  (cytosol)
   Genes: WP_004235415.1

50. glycerol-3-phosphate acyltransferase (C18:0), EC 2.3.1.15
   Glycerol 3-phosphate + Octadecanoyl-ACP (n-C18:0ACP) -> 1-octadecanoyl-sn-glycerol 3-phosphate + acyl carrier protein  (cytosol)
   Genes: WP_037619621.1 or (SPJ1_RS05565 and SPJ1_RS10680)

51. stearoyl-1-acylglycerol-3-phosphate O-acyltransferase, EC 2.3.1.51
   1-octadecanoyl-sn-glycerol 3-phosphate + Stearoyl-CoA (n-C18:0CoA) -> CoA + 1,2-dioctadecanoyl-sn-glycerol 3-phosphate  (cytosol)
   Genes: SPJ1_RS04505 or WP_003107274.1

52. CDP-diacylglycerol synthetase (n-C18:0), EC 2.7.7.41
   CTP + H+ + 1,2-dioctadecanoyl-sn-glycerol 3-phosphate -> CDP-1,2-dioctadecanoylglycerol + Diphosphate  (cytosol)
   Genes: SPJ1_RS08355 or WP_003104075.1

53. Phosphatidylglycerol synthase (n-C18:0), EC 2.7.8.5
   CDP-1,2-dioctadecanoylglycerol + Glycerol 3-phosphate -> CMP + H+ + Phosphatidylglycerophosphate (dioctadecanoyl, n-C18:0)  (cytosol)
   Genes: SPJ1_RS09885 or WP_003105484.1

54. phosphatidylglycerol phosphate phosphatase (n-C18:0), EC 3.1.3.27
   H2O + Phosphatidylglycerophosphate (dioctadecanoyl, n-C18:0) -> Phosphatidylglycerol (dioctadecanoyl, n-C18:0) + phosphate  (cytosol)
   Genes: WP_004235415.1

55. Phosphatidylserine syntase (n-C18:0), EC 2.7.8.8
   CDP-1,2-dioctadecanoylglycerol + L-serine -> CMP + H+ + phosphatidylserine (dioctadecanoyl, n-C18:0)  (cytosol)

56. Phosphatidylserine decarboxylase (n-C18:0), EC 4.1.1.65
   H+ + phosphatidylserine (dioctadecanoyl, n-C18:0) -> CO2 + phosphatidylethanolamine (dioctadecanoyl, n-C18:0)  (cytosol)

57. 1-octadecanoyl-sn-glycerol 3-phosphate O-acyltransferase (n-C18:0), EC 2.3.1.51
   1-octadecanoyl-sn-glycerol 3-phosphate + Octadecanoyl-ACP (n-C18:0ACP) -> acyl carrier protein + 1,2-dioctadecanoyl-sn-glycerol 3-phosphate  (cytosol)
   Genes: WP_003107274.1 or SPJ1_RS04505

58. glycerol-3-phosphate acyltransferase (C18:1), EC 2.3.1.15
   Glycerol 3-phosphate + cis-octadec-11-enoyl-[acyl-carrier protein] (n-C18:1) -> 1-octadec-11-enoyl-sn-glycerol 3-phosphate + acyl carrier protein  (cytosol)
   Genes: WP_037619621.1 or (SPJ1_RS05565 and SPJ1_RS10680)

59. 1-octadec-7-enoyl-sn-glycerol 3-phosphate O-acyltransferase (n-C18:1), EC 2.3.1.51
   1-octadec-11-enoyl-sn-glycerol 3-phosphate + cis-octadec-11-enoyl-[acyl-carrier protein] (n-C18:1) -> acyl carrier protein + 1,2-dioctadec-11-enoyl-sn-glycerol 3-phosphate  (cytosol)
   Genes: WP_003107274.1 or SPJ1_RS04505

60. CDP-diacylglycerol synthetase (n-C18:1), EC 2.7.7.41
   CTP + H+ + 1,2-dioctadec-11-enoyl-sn-glycerol 3-phosphate -> CDP-1,2-dioctadec-11-enoylglycerol + Diphosphate  (cytosol)
   Genes: SPJ1_RS08355 or WP_003104075.1

61. Phosphatidylglycerol synthase (n-C18:1), EC 2.7.8.5
   CDP-1,2-dioctadec-11-enoylglycerol + Glycerol 3-phosphate -> CMP + H+ + Phosphatidylglycerophosphate (dioctadec-11-enoyl, n-C18:1)  (cytosol)
   Genes: WP_003105484.1 or SPJ1_RS09885

62. phosphatidylglycerol phosphate phosphatase (n-C18:1), EC 3.1.3.27
   H2O + Phosphatidylglycerophosphate (dioctadec-11-enoyl, n-C18:1) -> Phosphatidylglycerol (dioctadec-11-enoyl, n-C18:1) + phosphate  (cytosol)
   Genes: WP_004235415.1

63. anteisopentadecanoyl-glycerol-3-phosphate O-acyltransferase, EC 2.3.1.15
   fa4coa,Anteiso-C15:0 CoA Anteisopentadecanoyl-CoA + Glycerol 3-phosphate + H+ -> 1-anteisopentadecanoyl-sn-glycerol 3-phosphate (12-methyl-tetradecanoyl, anteiso-C15) + CoA  (cytosol)
   Genes: WP_037619621.1 or (SPJ1_RS05565 and SPJ1_RS10680)

64. anteisopentadecanoyl-1-acylglycerol-3-phosphate O-acyltransferase, EC 2.3.1.51
   1-anteisopentadecanoyl-sn-glycerol 3-phosphate (12-methyl-tetradecanoyl, anteiso-C15) + fa4coa,Anteiso-C15:0 CoA Anteisopentadecanoyl-CoA -> CoA + H+ + 1,2-dianteisopentadecanoyl-sn-glycerol 3-phosphate (12-methyl-tetradecanoyl, anteiso-C15)  (cytosol)
   Genes: SPJ1_RS04505 or WP_003107274.1

65. anteisopentadecanoyl-phosphatidate cytidylyltransferase, EC 2.7.7.41
   CTP + H+ + 1,2-dianteisopentadecanoyl-sn-glycerol 3-phosphate (12-methyl-tetradecanoyl, anteiso-C15) -> CDP-1,2-dianteisopentadecanoylglycerol (12-methyl-tetradecanoyl, anteiso-C15) + Diphosphate  (cytosol)
   Genes: SPJ1_RS08355 or WP_003104075.1

66. anteisopentadecanoyl-CDPdiacylglycerolsn-glycerol-3-phosphate 3-phosphatidyltransferase, EC 2.7.8.5
   CDP-1,2-dianteisopentadecanoylglycerol (12-methyl-tetradecanoyl, anteiso-C15) + Glycerol 3-phosphate -> CMP + H+ + Phosphatidylglycerophosphate (12-methyl-tetradecanoyl, anteiso-C15)  (cytosol)
   Genes: WP_003105484.1 or SPJ1_RS09885

67. anteisopentadecanoyl-Phosphatidylglycerophosphate phosphohydrolase, EC 3.1.3.27
   H2O + Phosphatidylglycerophosphate (12-methyl-tetradecanoyl, anteiso-C15) -> Phosphatidylglycerol (12-methyl-tetradecanoyl, anteiso-C15) + phosphate  (cytosol)
   Genes: WP_004235415.1

68. anteisoheptadecanoyl-glycerol-3-phosphate O-acyltransferase, EC 2.3.1.15
   fa12coa,Anteiso-C17:0 CoA Anteisoheptadecanoyl-CoA + Glycerol 3-phosphate -> 1-anteisoheptadecanoyl-sn-glycerol 3-phosphate (14-methyl-hexadecanoyl, anteiso-C17) + CoA  (cytosol)
   Genes: WP_037619621.1 or (SPJ1_RS05565 and SPJ1_RS10680)

69. anteisoheptadecanoyl-1-acylglycerol-3-phosphate O-acyltransferase, EC 2.3.1.51
   1-anteisoheptadecanoyl-sn-glycerol 3-phosphate (14-methyl-hexadecanoyl, anteiso-C17) + fa12coa,Anteiso-C17:0 CoA Anteisoheptadecanoyl-CoA -> CoA + 1,2-dianteisoheptadecanoyl-sn-glycerol 3-phosphate (14-methyl-hexadecanoyl, anteiso-C17)  (cytosol)
   Genes: SPJ1_RS04505 or WP_003107274.1

70. anteisoheptadecanoyl-phosphatidate cytidylyltransferase, EC 2.7.7.41
   CTP + H+ + 1,2-dianteisoheptadecanoyl-sn-glycerol 3-phosphate (14-methyl-hexadecanoyl, anteiso-C17) -> CDP-1,2-dianteisoheptadecanoylglycerol (14-methyl-hexadecanoyl, anteiso-C17) + Diphosphate  (cytosol)
   Genes: WP_003104075.1 or SPJ1_RS08355

71. anteisoheptadecanoyl-CDPdiacylglycerolsn-glycerol-3-phosphate 3-phosphatidyltransferase, EC 2.7.8.5
   CDP-1,2-dianteisoheptadecanoylglycerol (14-methyl-hexadecanoyl, anteiso-C17) + Glycerol 3-phosphate -> CMP + H+ + Phosphatidylglycerophosphate (14-methyl-hexadecanoyl, anteiso-C17)  (cytosol)
   Genes: SPJ1_RS09885 or WP_003105484.1

72. anteisoheptadecanoyl-Phosphatidylglycerophosphate phosphohydrolase, EC 3.1.3.27
   H2O + Phosphatidylglycerophosphate (14-methyl-hexadecanoyl, anteiso-C17) -> Phosphatidylglycerol (14-methyl-hexadecanoyl, anteiso-C17) + phosphate  (cytosol)
   Genes: WP_004235415.1

73. anteisoheptadecanoyl-CDPdiacylglycerol-serine O-phosphatidyltransferase, EC 2.7.8.8
   CDP-1,2-dianteisoheptadecanoylglycerol (14-methyl-hexadecanoyl, anteiso-C17) + L-serine -> CMP + H+ + Phosphatidylserine (14-methyl-hexadecanoyl, anteiso-C17)  (cytosol)

74. anteisoheptadecanoyl-phosphatidylserine decarboxylase, EC 4.1.1.65
   H+ + Phosphatidylserine (14-methyl-hexadecanoyl, anteiso-C17) -> CO2 + Phosphatidylethanolamine (14-methyl-hexadecanoyl, anteiso-C17)  (cytosol)

75. anteisoheptadecanoyl-phosphatidic acid phosphatase, EC 3.1.3.4
   H2O + 1,2-dianteisoheptadecanoyl-sn-glycerol 3-phosphate (14-methyl-hexadecanoyl, anteiso-C17) -> 1,2-Dianteisoheptadecanoyl-sn-glycerol + phosphate  (cytosol)

76. anteisoheptadecanoyl-UDP-glucosyltransferase (monoglucosyl)
   1,2-Dianteisoheptadecanoyl-sn-glycerol + UDPglucose <-> H+ + Monoglucosyl-1,2 dianteisoheptadecanoylglycerol + UDP  (cytosol)

77. anteisoheptadecanoyl-UDP-glucosyltransferase (diglucosyl)
   Monoglucosyl-1,2 dianteisoheptadecanoylglycerol + UDPglucose <-> Diglucosyl-1,2 dianteisoheptadecanoylglycerol + H+ + UDP  (cytosol)

78. anteisoheptadecanoyl-Diacylglycerol kinase, EC 2.7.1.107
   1,2-Dianteisoheptadecanoyl-sn-glycerol + ATP -> ADP + H+ + 1,2-dianteisoheptadecanoyl-sn-glycerol 3-phosphate (14-methyl-hexadecanoyl, anteiso-C17)  (cytosol)
   Genes: WP_003106927.1 or WP_003104256.1 or SPJ1_RS02040 or WP_003105693.1

79. isotetradecanoyl-glycerol-3-phosphate O-acyltransferase, EC 2.3.1.15
   Glycerol 3-phosphate + H+ + fa1coa,Iso-C14:0 CoA Isotetradecanoyl-CoA -> 1-isotetradecanoyl-sn-glycerol 3-phosphate (12-methyl-tridecanoyl, iso-C14) + CoA  (cytosol)
   Genes: WP_037619621.1 or (SPJ1_RS05565 and SPJ1_RS10680)

80. isotetradecanoyl-1-acylglycerol-3-phosphate O-acyltransferase, EC 2.3.1.51
   1-isotetradecanoyl-sn-glycerol 3-phosphate (12-methyl-tridecanoyl, iso-C14) + fa1coa,Iso-C14:0 CoA Isotetradecanoyl-CoA -> CoA + H+ + 1,2-diisotetradecanoyl-sn-glycerol 3-phosphate (12-methyl-tridecanoyl, iso-C14)  (cytosol)
   Genes: WP_003107274.1 or SPJ1_RS04505

81. isotetradecanoyl-phosphatidate cytidylyltransferase, EC 2.7.7.41
   CTP + H+ + 1,2-diisotetradecanoyl-sn-glycerol 3-phosphate (12-methyl-tridecanoyl, iso-C14) -> CDP-1,2-diisotetradecanoylglycerol (12-methyl-tridecanoyl, iso-C14) + Diphosphate  (cytosol)
   Genes: SPJ1_RS08355 or WP_003104075.1

82. isotetradecanoyl-CDPdiacylglycerolsn-glycerol-3-phosphate 3-phosphatidyltransferase, EC 2.7.8.5
   CDP-1,2-diisotetradecanoylglycerol (12-methyl-tridecanoyl, iso-C14) + Glycerol 3-phosphate -> CMP + H+ + Phosphatidylglycerophosphate (12-methyltridecanoyl, iso-C14)  (cytosol)
   Genes: SPJ1_RS09885 or WP_003105484.1

83. isotetradecanoyl-Phosphatidylglycerophosphate phosphohydrolase, EC 3.1.3.27
   H2O + Phosphatidylglycerophosphate (12-methyltridecanoyl, iso-C14) -> Phosphatidylglycerol (12-methyltridecanoyl, iso-C14) + phosphate  (cytosol)
   Genes: WP_004235415.1

84. isopentadecanoyl-glycerol-3-phosphate O-acyltransferase, EC 2.3.1.15
   Glycerol 3-phosphate + H+ + fa3coa,Iso-C15:0 CoA Isopentadecanoyl-CoA -> 1-isopentadecanoyl-sn-glycerol 3-phosphate (13-methyl-tetradecanoyl, iso-C15) + CoA  (cytosol)
   Genes: WP_037619621.1 or (SPJ1_RS05565 and SPJ1_RS10680)

85. isopentadecanoyl-1-acylglycerol-3-phosphate O-acyltransferase, EC 2.3.1.51
   1-isopentadecanoyl-sn-glycerol 3-phosphate (13-methyl-tetradecanoyl, iso-C15) + fa3coa,Iso-C15:0 CoA Isopentadecanoyl-CoA -> CoA + H+ + 1,2-diisopentadecanoyl-sn-glycerol 3-phosphate (13-methyl-tetradecanoyl, iso-C15)  (cytosol)
   Genes: WP_003107274.1 or SPJ1_RS04505

86. isopentadecanoyl-phosphatidate cytidylyltransferase, EC 2.7.7.41
   CTP + H+ + 1,2-diisopentadecanoyl-sn-glycerol 3-phosphate (13-methyl-tetradecanoyl, iso-C15) -> CDP-1,2-diisopentadecanoylglycerol (13-methyl-tetradecanoyl, iso-C15) + Diphosphate  (cytosol)
   Genes: SPJ1_RS08355 or WP_003104075.1

87. isopentadecanoyl-CDPdiacylglycerolsn-glycerol-3-phosphate 3-phosphatidyltransferase, EC 2.7.8.5
   CDP-1,2-diisopentadecanoylglycerol (13-methyl-tetradecanoyl, iso-C15) + Glycerol 3-phosphate -> CMP + H+ + Phosphatidylglycerophosphate (13-methyltetradecanoyl, iso-C15)  (cytosol)
   Genes: SPJ1_RS09885 or WP_003105484.1

88. isopentadecanoyl-Phosphatidylglycerophosphate phosphohydrolase, EC 3.1.3.27
   H2O + Phosphatidylglycerophosphate (13-methyltetradecanoyl, iso-C15) -> Phosphatidylglycerol (13-methyltetradecanoyl, iso-C15) + phosphate  (cytosol)
   Genes: WP_004235415.1

89. isohexadecanoyl-glycerol-3-phosphate O-acyltransferase, EC 2.3.1.15
   Glycerol 3-phosphate + H+ + fa6coa,Iso-C16:0 CoA Isohexadecanoyl-CoA -> 1-isohexadecanoyl-sn-glycerol 3-phosphate (14-methyl-pentadecanoyl, iso-C16) + CoA  (cytosol)
   Genes: WP_037619621.1 or (SPJ1_RS05565 and SPJ1_RS10680)

90. isohexadecanoyl-1-acylglycerol-3-phosphate O-acyltransferase, EC 2.3.1.51
   1-isohexadecanoyl-sn-glycerol 3-phosphate (14-methyl-pentadecanoyl, iso-C16) + fa6coa,Iso-C16:0 CoA Isohexadecanoyl-CoA -> CoA + H+ + 1,2-diisohexadecanoyl-sn-glycerol 3-phosphate (14-methyl-pentadecanoyl, iso-C16)  (cytosol)
   Genes: WP_003107274.1 or SPJ1_RS04505

91. isohexadecanoyl-phosphatidate cytidylyltransferase, EC 2.7.7.41
   CTP + H+ + 1,2-diisohexadecanoyl-sn-glycerol 3-phosphate (14-methyl-pentadecanoyl, iso-C16) -> CDP-1,2-diisohexadecanoylglycerol (14-methyl-pentadecanoyl, iso-C16) + Diphosphate  (cytosol)
   Genes: WP_003104075.1 or SPJ1_RS08355

92. isohexadecanoyl-CDPdiacylglycerolsn-glycerol-3-phosphate 3-phosphatidyltransferase, EC 2.7.8.5
   CDP-1,2-diisohexadecanoylglycerol (14-methyl-pentadecanoyl, iso-C16) + Glycerol 3-phosphate -> CMP + H+ + Phosphatidylglycerophosphate (14-methylpentadecanoyl, iso-C16)  (cytosol)
   Genes: SPJ1_RS09885 or WP_003105484.1

93. isohexadecanoyl-Phosphatidylglycerophosphate phosphohydrolase, EC 3.1.3.27
   H2O + Phosphatidylglycerophosphate (14-methylpentadecanoyl, iso-C16) -> Phosphatidylglycerol (14-methylpentadecanoyl, iso-C16) + phosphate  (cytosol)
   Genes: WP_004235415.1

94. isoheptadecanoyl-glycerol-3-phosphate O-acyltransferase, EC 2.3.1.15
   Glycerol 3-phosphate + fa11coa, Iso-C17:0 CoA Isoheptadecanoyl-CoA -> 1-isoheptadecanoyl-sn-glycerol 3-phosphate (15-methyl-hexadecanoyl, iso-C17) + CoA  (cytosol)
   Genes: WP_037619621.1 or (SPJ1_RS05565 and SPJ1_RS10680)

95. isoheptadecanoyl-1-acylglycerol-3-phosphate O-acyltransferase, EC 2.3.1.51
   1-isoheptadecanoyl-sn-glycerol 3-phosphate (15-methyl-hexadecanoyl, iso-C17) + fa11coa, Iso-C17:0 CoA Isoheptadecanoyl-CoA -> CoA + 1,2-diisoheptadecanoyl-sn-glycerol 3-phosphate (15-methyl-hexadecanoyl, iso-C17)  (cytosol)
   Genes: SPJ1_RS04505 or WP_003107274.1

96. isoheptadecanoyl-phosphatidate cytidylyltransferase, EC 2.7.7.41
   CTP + H+ + 1,2-diisoheptadecanoyl-sn-glycerol 3-phosphate (15-methyl-hexadecanoyl, iso-C17) -> CDP-1,2-diisoheptadecanoylglycerol (15-methyl-hexadecanoyl, iso-C17) + Diphosphate  (cytosol)
   Genes: SPJ1_RS08355 or WP_003104075.1

97. isoheptadecanoyl-CDPdiacylglycerolsn-glycerol-3-phosphate 3-phosphatidyltransferase, EC 2.7.8.5
   CDP-1,2-diisoheptadecanoylglycerol (15-methyl-hexadecanoyl, iso-C17) + Glycerol 3-phosphate -> CMP + H+ + Phosphatidylglycerophosphate (15-methyl-hexadecanoyl, iso-C17)  (cytosol)
   Genes: SPJ1_RS09885 or WP_003105484.1

98. isoheptadecanoyl-Phosphatidylglycerophosphate phosphohydrolase, EC 3.1.3.27
   H2O + Phosphatidylglycerophosphate (15-methyl-hexadecanoyl, iso-C17) -> Phosphatidylglycerol (15-methyl-hexadecanoyl, iso-C17) + phosphate  (cytosol)
   Genes: WP_004235415.1

99. isoheptadecanoyl-CDPdiacylglycerol-serine O-phosphatidyltransferase, EC 2.7.8.8
   CDP-1,2-diisoheptadecanoylglycerol (15-methyl-hexadecanoyl, iso-C17) + L-serine -> CMP + H+ + Phosphatidylserine (15-methyl-hexadecanoyl, iso-C17)  (cytosol)

100. isoheptadecanoyl-phosphatidylserine decarboxylase, EC 4.1.1.65
   H+ + Phosphatidylserine (15-methyl-hexadecanoyl, iso-C17) -> CO2 + Phosphatidylethanolamine (15-methyl-hexadecanoyl, iso-C17)  (cytosol)

101. isoheptadecanoyl-phosphatidic acid phosphatase, EC 3.1.3.4
   H2O + 1,2-diisoheptadecanoyl-sn-glycerol 3-phosphate (15-methyl-hexadecanoyl, iso-C17) -> 1,2-Diisoheptadecanoyl-sn-glycerol + phosphate  (cytosol)

102. isoheptadecanoyl-Diacylglycerol kinase, EC 2.7.1.107
   1,2-Diisoheptadecanoyl-sn-glycerol + ATP -> ADP + H+ + 1,2-diisoheptadecanoyl-sn-glycerol 3-phosphate (15-methyl-hexadecanoyl, iso-C17)  (cytosol)
   Genes: WP_003104256.1 or SPJ1_RS02040 or WP_003105693.1 or WP_003106927.1

103. glycerol-3-phosphate cytidylyltransferase, EC 2.7.7.39
   CTP + Glycerol 3-phosphate + H+ -> CDPglycerol + Diphosphate  (cytosol)

104. Glycerol-3-Phosphate Dehydrogenase (NAD), EC 1.1.1.94
   Glycerol 3-phosphate + NAD+ <-> Dihydroxyacetone phosphate + H+ + NADH  (cytosol)
   Genes: SPJ1_RS07200 or SPJ1_RS07200

105. Alkaline Phosphatase, EC 3.1.3.1
   Dihydroxyacetone phosphate + H2O -> glycerone + phosphate  (cytosol)
   Genes: SPJ1_RS08755 or WP_004235431.1

106. glycerol-3-phosphate dehydrogenase (NADP), EC 1.1.1.94
   Glycerol 3-phosphate + NADP+ -> Dihydroxyacetone phosphate + H+ + NADPH  (cytosol)
   Genes: SPJ1_RS07200 or SPJ1_RS07200

107. glycerol-3-phosphate dehydrogenase (ubiquinone-8), EC 1.1.99.5
   Glycerol 3-phosphate + Ubiquinone-8 -> Dihydroxyacetone phosphate + Ubiquinol-8  (cytosol)
   Genes: WP_003107779.1

108. glycerol 3 phosphate dehydrogenase FAD, EC 1.1.5.3
   FAD + Glycerol 3-phosphate -> Dihydroxyacetone phosphate + FADH2  (cytosol)
   Genes: WP_003107779.1

109. glycerol 3 phosphate oxidase, EC 1.1.3.21
   Glycerol 3-phosphate + O2 -> Dihydroxyacetone phosphate + Hydrogen peroxide  (cytosol)
   Genes: SPJ1_RS03875 or WP_003108104.1

110. apolipoprotein N acyl transferase, EC 2.3.1.-
   Acetyl-CoA + H2O + 2,3,4,5-Tetrahydrodipicolinate <-> N Acetyl L 2 amino 6 oxopimelate + CoA  (cytosol)
   Genes: 1207545.3.2175.peg

111. CTP:D-fructose-6-phosphate 1-phosphotransferase
   CTP + D-Fructose 6-phosphate <-> CDP + D-Fructose 1,6-bisphosphate + H+  (cytosol)
   Genes: SPJ1_RS09105

112. diacylglycerol kinase (n-C12:0), EC 2.7.1.107
   1,2-Diacyl-sn-glycerol (didodecanoyl, n-C12:0) + ATP -> ADP + H+ + 1,2-didodecanoyl-sn-glycerol 3-phosphate  (cytosol)
   Genes: WP_003104256.1 or SPJ1_RS02040 or WP_003105693.1 or WP_003106927.1

113. diacylglycerol kinase (n-C14:0), EC 2.7.1.107
   1,2-Diacyl-sn-glycerol (ditetradecanoyl, n-C14:0) + ATP -> ADP + H+ + 1,2-ditetradecanoyl-sn-glycerol 3-phosphate  (cytosol)
   Genes: WP_003106927.1 or SPJ1_RS02040 or WP_003104256.1 or WP_003105693.1

114. diacylglycerol kinase (n-C14:1), EC 2.7.1.107
   1,2-Diacyl-sn-glycerol (ditetradec-7-enoyl, n-C14:1) + ATP -> ADP + H+ + 1,2-ditetradec-7-enoyl-sn-glycerol 3-phosphate  (cytosol)
   Genes: WP_003106927.1 or WP_003105693.1 or WP_003104256.1 or SPJ1_RS02040

115. diacylglycerol kinase (n-C16:0), EC 2.7.1.107
   1,2-Diacyl-sn-glycerol (dihexadecanoyl, n-C16:0) + ATP -> ADP + H+ + 1,2-dihexadecanoyl-sn-glycerol 3-phosphate  (cytosol)
   Genes: SPJ1_RS02040 or WP_003104256.1 or WP_003105693.1 or WP_003106927.1

116. diacylglycerol kinase (n-C16:1), EC 2.7.1.107
   1,2-Diacyl-sn-glycerol (dihexadec-9-enoyl, n-C16:1) + ATP -> ADP + H+ + 1,2-dihexadec-9-enoyl-sn-glycerol 3-phosphate  (cytosol)
   Genes: WP_003105693.1 or SPJ1_RS02040 or WP_003104256.1 or WP_003106927.1

117. diacylglycerol kinase (n-C18:0), EC 2.7.1.107
   1,2-Diacyl-sn-glycerol (dioctadecanoyl, n-C18:0) + ATP -> ADP + H+ + 1,2-dioctadecanoyl-sn-glycerol 3-phosphate  (cytosol)
   Genes: WP_003106927.1 or SPJ1_RS02040 or WP_003104256.1 or WP_003105693.1

118. diacylglycerol kinase (n-C18:1), EC 2.7.1.107
   1,2-Diacyl-sn-glycerol (dioctadec-11-enoyl, n-C18:1) + ATP -> ADP + H+ + 1,2-dioctadec-11-enoyl-sn-glycerol 3-phosphate  (cytosol)
   Genes: WP_003105693.1 or SPJ1_RS02040 or WP_003104256.1 or WP_003106927.1

119. Ethanolamine-Phosphate Cytidylyltransferase, EC 2.7.7.14
   (2-Aminoethyl)phosphonate + CTP + H+ -> CMP-2-aminoethylphosphonate + Diphosphate  (cytosol)
   Genes: SPJ1_RS02795

120. Glycerophosphodiester Phosphodiesterase (Glycerophosphocholine), EC 3.1.4.2, 3.1.4.46
   sn-Glycero-3-phosphocholine + H2O -> Choline + Glycerol 3-phosphate + H+  (cytosol)
   Genes: WP_004234523.1 or SPJ1_RS01460

121. Choline dehydrogenase (NADP)
   Choline + NADP+ <-> betaine aldehyde + H+ + NADPH  (cytosol)
   Genes: SPJ1_RS05295 or SPJ1_RS10580 or SPJ1_RS09545

122. Choline Kinase, EC 2.7.1.32
   ATP + Choline -> ADP + choline phosphate(1-) + H+  (cytosol)
   Genes: WP_004234259.1 or SPJ1_RS00245

123. Glycerophosphodiester phosphodiesterase (Glycerophosphoethanolamine), EC 3.1.4.46
   sn-Glycero-3-phosphoethanolamine + H2O -> Ethanolamine + Glycerol 3-phosphate + H+  (cytosol)
   Genes: WP_004234523.1 or SPJ1_RS01460

124. Glycerophosphodiester phosphodiesterase (Glycerophosphoglycerol), EC 3.1.4.46
   Glycerophosphoglycerol + H2O -> Glycerol 3-phosphate + Glycerol + H+  (cytosol)
   Genes: SPJ1_RS01460 or WP_004234523.1

125. anteisopentadecanoyl-Diacylglycerol kinase, EC 2.7.1.107
   1,2-Dianteisopentadecanoyl-sn-glycerol + ATP -> ADP + H+ + 1,2-dianteisopentadecanoyl-sn-glycerol 3-phosphate (12-methyl-tetradecanoyl, anteiso-C15)  (cytosol)
   Genes: WP_003106927.1 or WP_003104256.1 or SPJ1_RS02040 or WP_003105693.1

126. isohexadecanoyl-Diacylglycerol kinase, EC 2.7.1.107
   1,2-Diisohexadecanoyl-sn-glycerol + ATP -> ADP + H+ + 1,2-diisohexadecanoyl-sn-glycerol 3-phosphate (14-methyl-pentadecanoyl, iso-C16)  (cytosol)
   Genes: WP_003104256.1 or SPJ1_RS02040 or WP_003105693.1 or WP_003106927.1

127. isopentadecanoyl-Diacylglycerol kinase, EC 2.7.1.107
   1,2-Diisopentadecanoyl-sn-glycerol + ATP -> ADP + H+ + 1,2-diisopentadecanoyl-sn-glycerol 3-phosphate (13-methyl-tetradecanoyl, iso-C15)  (cytosol)
   Genes: WP_003105693.1 or WP_003104256.1 or SPJ1_RS02040 or WP_003106927.1

128. isotetradecanoyl-Diacylglycerol kinase, EC 2.7.1.107
   1,2-Diisotetradecanoyl-sn-glycerol + ATP -> ADP + H+ + 1,2-diisotetradecanoyl-sn-glycerol 3-phosphate (12-methyl-tridecanoyl, iso-C14)  (cytosol)
   Genes: WP_003106927.1 or WP_003105693.1 or SPJ1_RS02040 or WP_003104256.1

129. Lysolecithin 2,3-acylmutase
   2-Acyl-Sn-Glycero-3-Phosphocholine <-> lysophosphatidylcholine  (cytosol)
   Genes: SPJ1_RS05205 or WP_003108280.1

130. Phosphoethanolamine Cytidyltransferase, EC 2.7.7.14
   CTP + O-phosphonatoethanaminium(1-) + H+ -> CDP-ethanolamine(1-) + Diphosphate  (cytosol)
   Genes: SPJ1_RS02795

131. Alkyl Acylglycerol Phosphoethanolamine Transferase
   1-alkyl 2-acylglycerol + CDP-ethanolamine(1-) + H+ -> 1-alkyl 2-acylglycerol 3-phosphoethanolamine + CMP + H2O  (cytosol)
   Genes: WP_003107512.1 or SPJ1_RS03945

Genes: WP_003108090.1, SPJ1_RS03635, WP_003107274.1, SPJ1_RS04505, WP_003107512.1, SPJ1_RS03945, SPJ1_RS08755, WP_004235431.1, 1207545.3.2175.peg, SPJ1_RS05295, SPJ1_RS10580, SPJ1_RS09545, WP_004234259.1, SPJ1_RS00245, SPJ1_RS06195, SPJ1_RS09105, WP_003104256.1, SPJ1_RS02040, WP_003105693.1, WP_003106927.1, SPJ1_RS08355, WP_003104075.1, SPJ1_RS02795, WP_037619621.1, SPJ1_RS05565, SPJ1_RS10680, SPJ1_RS07200, WP_003107779.1, SPJ1_RS03875, WP_003108104.1, WP_003105149.1, SPJ1_RS03870, WP_004234523.1, SPJ1_RS01460, SPJ1_RS05205, WP_003108280.1, WP_004235415.1, WP_003105484.1, SPJ1_RS09885

Subsystem: Glycerophospholipid metabolism